# Cardiolipin Biosynthesis CL(12:0/14:0/20:1(11Z)/20:1(11Z)) (SMP0005518, PW006316)

Organism: Saccharomyces cerevisiae
Category: Metabolite Pathway / Metabolic

## Reactions and transport
1. Hydrogen Ion + Glycerone phosphate + NADPH => NADP + Glycerol 3-phosphate
2. (2E)-Hexadecenoyl-CoA + Glycerol 3-phosphate => Coenzyme A + 1-palmitoylglycerol 3-phosphate; catalysed by Glycerol-3-phosphate O-acyltransferase (GPT2, SCT1)
3. Palmityl-CoA + 1-palmitoylglycerol 3-phosphate => Coenzyme A + PA(12:0/14:0); catalysed by oleoyl-CoA: lysophosphatidate acyltransferase (LOA1, ALE1, TGL4, SLC1, TGL5)
4. Transport: PA(12:0/14:0) [Mitochondrial Outer Membrane] => PA(12:0/14:0) [Inner Membrane]; transporter: Ups1/Mdm35p heterodimer (UPS1, MDM35)
5. Transport: PA(12:0/14:0) [Endoplasmic Reticulum] => PA(12:0/14:0) [Mitochondrial Outer Membrane]; transporter: ERMES COMPLEX (MMM1, MDM12, MDM10, MDM34)
6. Cytidine triphosphate + Hydrogen Ion + PA(12:0/14:0) => CDP-DG(12:0/14:0) + Pyrophosphate; catalysed by Phosphatidate cytidylyltransferase (CDS1, TAM41); EC 2.7.7.41
7. CDP-DG(12:0/14:0) + Glycerol 3-phosphate => Cytidine monophosphate + PGP(16:0/16:0) + Hydrogen Ion; catalysed by CDP-diacylglycerol--glycerol-3-phosphate 3-phosphatidyltransferase (PGS1); EC 2.7.8.5
8. Water + PGP(16:0/16:0) => PG(16:0/16:0) + Phosphate; catalysed by Phosphatidylglycerophosphatase GEP4, mitochondrial (GEP4); EC 3.1.3.27
9. PG(16:0/16:0) + CDP-DG(20:1(11Z)/20:1(11Z)) => Cytidine monophosphate + Hydrogen Ion + CL(12:0/14:0/20:1(11Z)/20:1(11Z)); catalysed by Cardiolipin synthase (CMP-forming) (CRD1); EC 2.7.8.41
10. CL(12:0/14:0/20:1(11Z)/20:1(11Z)) => CL(12:0/14:0/20:1(11Z)/20:1(11Z)) (the change is not specified)
11. CL(12:0/14:0/20:1(11Z)/20:1(11Z)) => 1-MLCL(0:0/16:0/16:0/16:0); catalysed by lipase Cldp1 (CENPK1137D_3078)
12. 1-MLCL(0:0/16:0/16:0/16:0) => 2-MLCL(12:0/14:0/20:1(11Z)/0:0)
13. 2-MLCL(12:0/14:0/20:1(11Z)/0:0) => 2-MLCL(12:0/14:0/20:1(11Z)/0:0) (the change is not specified)
14. 2-MLCL(12:0/14:0/20:1(11Z)/0:0) => CL(12:0/14:0/20:1(11Z)/20:1(11Z)); catalysed by transacylase Taz1p (CENPK1137D_1833)

## Proteins
Glycerol-3-phosphate O-acyltransferase 2 (GPT2, P36148); Glycerol-3-phosphate O-acyltransferase 1 (SCT1, P32784); acyl-CoA:lyso-phospholipid acyltransferase (ALE1, Q08548); Probable 1-acyl-sn-glycerol-3-phosphate acyltransferase (SLC1, P33333); Lipase 4 (TGL4, P36165); Lysophosphatidic acid:oleoyl-CoA acyltransferase 1 (LOA1, Q06508); Lipase 5 (TGL5, Q12043); CDP-diacylglycerol--glycerol-3-phosphate 3-phosphatidyltransferase (PGS1, P25578); Phosphatidate cytidylyltransferase, mitochondrial (TAM41, P53230); Phosphatidylglycerophosphatase GEP4, mitochondrial (GEP4, P38812); Protein UPS1, mitochondrial (UPS1, Q05776); Mitochondrial distribution and morphology protein 34 (MDM34, P53083); Phosphatidate cytidylyltransferase (CDS1, P38221); Mitochondrial distribution and morphology protein 35 (MDM35, O60200); Maintenance of mitochondrial morphology protein 1 (MMM1, P41800); Mitochondrial distribution and morphology protein 10 (MDM10, P18409); Mitochondrial distribution and morphology protein 12 (MDM12, Q92328); Cardiolipin synthase (CMP-forming) (CRD1, Q07560); lipase Cldp1 (CENPK1137D_3078, N1P9W4); transacylase Taz1p (CENPK1137D_1833, N1NWI7)

## Metabolites
(2E)-Hexadecenoyl-CoA; 1-MLCL(0:0/16:0/16:0/16:0); 1-palmitoylglycerol 3-phosphate; 2-MLCL(12:0/14:0/20:1(11Z)/0:0); CDP-DG(12:0/14:0); CDP-DG(20:1(11Z)/20:1(11Z)); CL(12:0/14:0/20:1(11Z)/20:1(11Z)); Coenzyme A; Cytidine monophosphate; Cytidine triphosphate; Glycerol 3-phosphate; Glycerone phosphate; Hydrogen Ion; NADP; NADPH; PA(12:0/14:0); PG(16:0/16:0); PGP(16:0/16:0); Palmityl-CoA; Phosphate; Pyrophosphate; Water

## Description
The biosynthesis of cardiolipin (CL) begins in the endoplasmic reticulum. Glycerone phosphate interacts with an NADPH resulting in the release of NADP and glycerol 3-phosphate. Glycerol 3-phosphate reacts with glycerol-3-phosphate O-acyltransferase resulting in the release of 1-acyl-sn-glycerol 3-phosphate (lysophosphatidic acid or LysoPA). The resulting compound reacts with an acyl-CoA via lysophosphatidate acyltransferase, resulting in the release of a phosphatidic acid (PA or 1,2-diacyl-sn-glycerol 3-phosphate). Phosphatidic acid is transported to the mitochondrial outer membrane. Once in, it gets transported into the mitochondrial inner membrane. The phosphatidic acid reacts with cytidine triphosphate through a phosphatidate cytidyltransferase resulting in the release of a CDP-diacylglycerol (CDP-DG). The resulting compound reacts with a glycerol 3-phosphate through a CDP-diacylglycerol-glycerol-3-phosphate 3-phosphatidyltransferase resulting in the release of cytidine monophosphate and phosphatidylglycerophosphate (PGP). PGP reacts with phosphatidylglycerophosphatase GEP4 resulting in the release of phosphatidylglycerol (PG). PG reacts with a CDP-DG through a cardiolipin synthase resulting in the release of CL and cytidine monophosphate. Cardiolipin remodelling begins with the removal of an acyl chain to form 1-monolysocardiolipin (1-MLCL) via the lipase Cld1p. This is followed by the enzyme Taz1p transferring an acyl chain from a phospholipid (e.g. phosphatidylcholine) to reform cardiolipin.

## References
PMID 8196651, PMID 7961476, PMID 15210723, PMID 7476212, PMID 8789261, PMID 9169874, PMID 11544256, PMID 8196765, PMID 24374639, PMID 7608137, PMID 1332308, PMID 8972579, PMID 8203164